De Novo Triacylglycerol Biosynthesis TG(14:0/20:0/14:0) (SMP0151077)

Organism: Bos taurus
Category: Metabolite Pathway / Metabolic
Propagated by homology from SMP0016302

Description
A triglyceride (TG, triacylglycerol, TAG, or triacylglyceride) is an ester derived from glycerol and three fatty acids. Triglycerides are the main constituents of body fat in humans and other animals, as well as vegetable fat. They are also present in the blood to enable the bidirectional transference of adipose fat and blood glucose from the liver, and are a major component of human skin oils. (Wikipedia) De novo biosynthesis of triglycerides is also known as the phosphatidic acid pathway, and it is mainly associated with the liver and adipose tissue. All membrane-localized enzymes are coloured dark green in the image. First, dihydroxyacetone phosphate (or glycerone phosphate) from glycolysis is used by the cytosolic enzyme glycerol-3-phosphate dehydrogenase [NAD(+)] to synthesize sn-glycerol 3-phosphate. Second, the mitochondrial outer membrane enzyme glycerol-3-phosphate acyltransferase esterifies an acyl-group to the sn-1 position of sn-glycerol 3-phosphate to form 1-acyl-sn-glycerol 3-phosphate (lysophosphatidic acid or LPA). The next three steps are localized to the endoplasmic reticulum membrane. The enzyme 1-acyl-sn-glycerol-3-phosphate acyltransferase converts LPA into phosphatidic acid (1,2-diacyl-sn-glycerol 3-phosphate) by esterifying an acyl-group to the sn-2 position of the glycerol backbone. Next, magnesium-dependent phosphatidate phosphatase catalyzes the conversion of phosphatidic acid into diacylglycerol. Last, the enzyme diacylglycerol O-acyltransferase synthesizes triacylglycerol from diacylglycerol and a fatty acyl-CoA.

Proteins
Glycerol-3-phosphate dehydrogenase [NAD(+)], cytoplasmic (GPD1, Q5EA88)

Metabolites
Coenzyme A; DG(14:0/20:0/0:0); Dihydroxyacetone phosphate; Eicosanoyl-CoA; Glycerol 3-phosphate; Hydrogen Ion; LysoPA(14:0/0:0); NAD; NADH; PA(14:0/20:0); Phosphate; Tetradecanoyl-CoA ; TG(14:0/20:0/14:0); Water

Reactions among these elements
1. Dihydroxyacetone phosphate + NADH => Glycerol 3-phosphate + NAD; enzyme: Glycerol-3-phosphate dehydrogenase [NAD(+)], cytoplasmic (GPD1)
2. Tetradecanoyl-CoA  + Glycerol 3-phosphate => Coenzyme A + LysoPA(14:0/0:0); enzyme: Glycerol-3-phosphate acyltransferase (GNPAT), glycerol-3-phosphate acyltransferase
3. LysoPA(14:0/0:0) + Eicosanoyl-CoA => Coenzyme A + PA(14:0/20:0); enzyme: 1-Acyl-sn-glycerol-3-phosphate acyltransferase (AGPAT1)
4. PA(14:0/20:0) + Water => DG(14:0/20:0/0:0) + Phosphate; enzyme: Phosphatidate phosphatase
5. DG(14:0/20:0/0:0) + Tetradecanoyl-CoA  => TG(14:0/20:0/14:0) + Coenzyme A; enzyme: Diacylglycerol O-acyltransferase

References
PMID 16305752, PMID 16276094, PMID 11860120, PMID 19393038, PMID 11827942, PMID 12077321